One subsystem of BiGGr 562_55115, a genome-scale metabolic model of Escherichia coli (genome 562.55115): 275 reactions and 8 genes (part 1 of 2).
The model file names no subsystems; reactions are grouped by the subsystem or pathway that their identifiers have in BiGG, VMH, KEGG or MetaCyc, so a group may be only a fragment of its pathway.

1. meso-2,6-Diaminoheptanedioate transport via diffusion (extracellular to periplasm)
   meso-2,6-diaminopimelic acid dizwitterion [extracellular space] <=> meso-2,6-diaminopimelic acid dizwitterion [periplasm]
   Genes: GDOOONCH_00246 or GDOOONCH_00923 or GDOOONCH_01345 or GDOOONCH_02107

2. 3-hydroxycinnamic acid transport via diffusion (extracellular to periplasm)
   trans-3-coumarate [extracellular space] <=> trans-3-coumarate [periplasm]
   Genes: GDOOONCH_00246 or GDOOONCH_00923 or GDOOONCH_01345 or GDOOONCH_02107

3. 3-(3-hydroxyphenyl)propionate transport via diffusion (extracellular to periplasm)
   3-(3-hydroxyphenyl)propanoate [extracellular space] <=> 3-(3-hydroxyphenyl)propanoate [periplasm]
   Genes: GDOOONCH_00923 or GDOOONCH_01345 or GDOOONCH_02107 or GDOOONCH_00246

4. Acetate transport via diffusion (extracellular to periplasm)
   acetate [extracellular space] <=> acetate [periplasm]
   Genes: GDOOONCH_00246 or GDOOONCH_00923 or GDOOONCH_01345 or GDOOONCH_02107

5. acetaldehyde transport via diffusion (extracellular to periplasm)
   acetaldehyde [extracellular space] <=> acetaldehyde [periplasm]
   Genes: GDOOONCH_00246 or GDOOONCH_00923 or GDOOONCH_01345 or GDOOONCH_02107

6. N-acetyl-D-mannosamine transport via diffusion (extracellular to periplasm)
   N-acetyl-D-mannosamine [extracellular space] <=> N-acetyl-D-mannosamine [periplasm]
   Genes: GDOOONCH_02107 or GDOOONCH_00246 or GDOOONCH_00923 or GDOOONCH_01345

7. N-acetylmuramate transport via diffusion (extracellular to periplasm)
   N-Acetylmuramate [extracellular space] => N-Acetylmuramate [periplasm]
   Genes: GDOOONCH_00246 or GDOOONCH_00923 or GDOOONCH_01345 or GDOOONCH_02107

8. L-glutamate transport via diffusion (extracellular to periplasm)
   L-glutamate(1-) [extracellular space] <=> L-glutamate(1-) [periplasm]
   Genes: GDOOONCH_00246 or GDOOONCH_00923 or GDOOONCH_01345 or GDOOONCH_02107

9. Glycine transport via diffusion (extracellular to periplasm)
   glycine [extracellular space] <=> glycine [periplasm]
   Genes: GDOOONCH_00246 or GDOOONCH_00923 or GDOOONCH_01345 or GDOOONCH_02107

10. Glyceraldehyde transport via diffusion (extracellular to periplasm)
   D-glyceraldehyde [extracellular space] <=> D-glyceraldehyde [periplasm]
   Genes: GDOOONCH_00246 or GDOOONCH_00923 or GDOOONCH_01345 or GDOOONCH_02107

11. Glycine betaine transport via diffusion (extracellular to periplasm)
   glycine betaine [extracellular space] <=> glycine betaine [periplasm]
   Genes: GDOOONCH_00246 or GDOOONCH_00923 or GDOOONCH_01345 or GDOOONCH_02107

12. glycerol transport via diffusion (extracellular to periplasm)
   glycerol [extracellular space] <=> glycerol [periplasm]
   Genes: GDOOONCH_00246 or GDOOONCH_00923 or GDOOONCH_01345 or GDOOONCH_02107

13. Glycerol-3-phosphate transport via diffusion (extracellular to periplasm)
   sn-glycerol 3-phosphate(2-) [extracellular space] <=> sn-glycerol 3-phosphate(2-) [periplasm]
   Genes: GDOOONCH_00246 or GDOOONCH_00923 or GDOOONCH_01345 or GDOOONCH_02107

14. glycolate transport via diffusion (extracellular to periplasm)
   glycolate [extracellular space] <=> glycolate [periplasm]
   Genes: GDOOONCH_00246 or GDOOONCH_00923 or GDOOONCH_01345 or GDOOONCH_02107

15. GTP transport via diffusion (extracellular to periplasm)
   GTP(4-) [extracellular space] <=> GTP(4-) [periplasm]
   Genes: GDOOONCH_01345 or GDOOONCH_02107 or GDOOONCH_00246 or GDOOONCH_00923

16. proton transport via diffusion (extracellular to periplasm)
   hydron [extracellular space] <=> hydron [periplasm]
   Genes: GDOOONCH_00246 or GDOOONCH_00923 or GDOOONCH_01345 or GDOOONCH_02107

17. hydrogen transport via diffusion (extracellular to periplasm)
   dihydrogen [extracellular space] <=> dihydrogen [periplasm]
   Genes: GDOOONCH_00246 or GDOOONCH_00923 or GDOOONCH_01345 or GDOOONCH_02107

18. H2O transport via diffusion (extracellular to periplasm)
   water [extracellular space] <=> water [periplasm]
   Genes: GDOOONCH_03769 or GDOOONCH_01293 or GDOOONCH_00951 or GDOOONCH_02107 or GDOOONCH_00246 or GDOOONCH_01345 or GDOOONCH_00923

19. 1,5-Diaminopentane transport via diffusion (extracellular to periplasm)
   cadaverine(2+) [extracellular space] <=> cadaverine(2+) [periplasm]
   Genes: GDOOONCH_00246 or GDOOONCH_00923 or GDOOONCH_01345 or GDOOONCH_02107

20. (S)-Propane-1,2-diol transport via diffusion (extracellular to periplasm)
   (S)-propane-1,2-diol [extracellular space] <=> (S)-propane-1,2-diol [periplasm]
   Genes: GDOOONCH_00246 or GDOOONCH_00923 or GDOOONCH_01345 or GDOOONCH_02107

21. 2-dehydro-3-deoxy-D-gluconate transport via diffusion (extracellular to periplasm)
   2-dehydro-3-deoxy-D-gluconate [extracellular space] <=> 2-dehydro-3-deoxy-D-gluconate [periplasm]
   Genes: GDOOONCH_00246 or GDOOONCH_00923 or GDOOONCH_01345 or GDOOONCH_02107

22. D-galacturonate transport via diffusion (extracellular to periplasm)
   aldehydo-D-galacturonate [extracellular space] <=> aldehydo-D-galacturonate [periplasm]
   Genes: GDOOONCH_00246 or GDOOONCH_00923 or GDOOONCH_01345 or GDOOONCH_02107

23. D-galactose transport via diffusion (extracellular to periplasm)
   alpha-D-galactose [extracellular space] <=> alpha-D-galactose [periplasm]
   Genes: GDOOONCH_00246 or GDOOONCH_00923 or GDOOONCH_01345 or GDOOONCH_02107

24. D-galactarte transport via diffusion (extracellular to periplasm)
   galactarate(2-) [extracellular space] <=> galactarate(2-) [periplasm]
   Genes: GDOOONCH_00246 or GDOOONCH_00923 or GDOOONCH_01345 or GDOOONCH_02107

25. D-galactonate transport via diffusion (extracellular to periplasm)
   D-galactonate [extracellular space] <=> D-galactonate [periplasm]
   Genes: GDOOONCH_00246 or GDOOONCH_00923 or GDOOONCH_01345 or GDOOONCH_02107

26. Galactitol transport via diffusion (extracellular to periplasm)
   galactitol [extracellular space] <=> galactitol [periplasm]
   Genes: GDOOONCH_00246 or GDOOONCH_00923 or GDOOONCH_01345 or GDOOONCH_02107

27. D-glucosamine transport via diffusion (extracellular to periplasm)
   2-ammonio-2-deoxy-D-glucopyranose [extracellular space] <=> 2-ammonio-2-deoxy-D-glucopyranose [periplasm]
   Genes: GDOOONCH_00246 or GDOOONCH_00923 or GDOOONCH_01345 or GDOOONCH_02107

28. gamma-butyrobetaine transport via diffusion (extracellular to periplasm)
   4-(trimethylammonio)butanoate [extracellular space] <=> 4-(trimethylammonio)butanoate [periplasm]
   Genes: GDOOONCH_00246 or GDOOONCH_00923 or GDOOONCH_01345 or GDOOONCH_02107

29. Indole transport via diffusion (extracellular to periplasm)
   3H-indole [extracellular space] <=> 3H-indole [periplasm]
   Genes: GDOOONCH_00246 or GDOOONCH_00923 or GDOOONCH_01345 or GDOOONCH_02107

30. L-lactate transport via diffusion (extracellular to periplasm)
   (S)-lactate [extracellular space] <=> (S)-lactate [periplasm]
   Genes: GDOOONCH_00923 or GDOOONCH_01345 or GDOOONCH_02107 or GDOOONCH_00246

31. L-histidine transport via diffusion (extracellular to periplasm)
   L-histidine zwitterion [extracellular space] <=> L-histidine zwitterion [periplasm]
   Genes: GDOOONCH_00246 or GDOOONCH_00923 or GDOOONCH_01345 or GDOOONCH_02107

32. Hexanoate transport via diffusion (extracellular to periplasm)
   hexanoate [extracellular space] <=> hexanoate [periplasm]
   Genes: GDOOONCH_00246 or GDOOONCH_00923 or GDOOONCH_01345 or GDOOONCH_02107

33. Hypoxanthine transport via diffusion (extracellular to periplasm)
   hypoxanthine [extracellular space] <=> hypoxanthine [periplasm]
   Genes: GDOOONCH_02107 or GDOOONCH_00246 or GDOOONCH_00923 or GDOOONCH_01345

34. L-idonate transport via diffusion (extracellular to periplasm)
   L-idonate [extracellular space] <=> L-idonate [periplasm]
   Genes: GDOOONCH_00246 or GDOOONCH_00923 or GDOOONCH_01345 or GDOOONCH_02107

35. L-isoleucine transport via diffusion (extracellular to periplasm)
   L-isoleucine zwitterion [extracellular space] <=> L-isoleucine zwitterion [periplasm]
   Genes: GDOOONCH_00246 or GDOOONCH_00923 or GDOOONCH_01345 or GDOOONCH_02107

36. inositol transport via diffusion (extracellular to periplasm)
   myo-inositol [extracellular space] <=> myo-inositol [periplasm]
   Genes: GDOOONCH_00246 or GDOOONCH_00923 or GDOOONCH_01345 or GDOOONCH_02107

37. potassium transport via diffusion (extracellular to periplasm)
   potassium(1+) [extracellular space] <=> potassium(1+) [periplasm]
   Genes: GDOOONCH_00246 or GDOOONCH_00923 or GDOOONCH_01345 or GDOOONCH_02107

38. D-glucarate transport via diffusion (extracellular to periplasm)
   D-glucarate(2-) [extracellular space] <=> D-glucarate(2-) [periplasm]
   Genes: GDOOONCH_00246 or GDOOONCH_00923 or GDOOONCH_01345 or GDOOONCH_02107

39. D-gluconate transport via diffusion (extracellular to periplasm)
   D-gluconate [extracellular space] <=> D-gluconate [periplasm]
   Genes: GDOOONCH_00246 or GDOOONCH_00923 or GDOOONCH_01345 or GDOOONCH_02107

40. D-glucuronat transport via diffusion (extracellular to periplasm)
   D-glucopyranuronate [extracellular space] <=> D-glucopyranuronate [periplasm]
   Genes: GDOOONCH_00246 or GDOOONCH_00923 or GDOOONCH_01345 or GDOOONCH_02107

41. L-glutamine transport via diffusion (extracellular to periplasm)
   L-glutamine [extracellular space] <=> L-glutamine [periplasm]
   Genes: GDOOONCH_00923 or GDOOONCH_01345 or GDOOONCH_02107 or GDOOONCH_00246

42. oxygen transport via diffusion (extracellular to periplasm)
   dioxygen [extracellular space] <=> dioxygen [periplasm]
   Genes: GDOOONCH_00246 or GDOOONCH_00923 or GDOOONCH_01345 or GDOOONCH_02107

43. Octanoate transport via diffusion (extracellular to periplasm)
   octanoate [extracellular space] <=> octanoate [periplasm]
   Genes: GDOOONCH_00246 or GDOOONCH_00923 or GDOOONCH_01345 or GDOOONCH_02107

44. D-lactate transport via diffusion (extracellular to periplasm)
   (R)-lactate [extracellular space] <=> (R)-lactate [periplasm]
   Genes: GDOOONCH_00246 or GDOOONCH_00923 or GDOOONCH_01345 or GDOOONCH_02107

45. ornithine transport via diffusion (extracellular to periplasm)
   L-ornithinium(1+) [extracellular space] <=> L-ornithinium(1+) [periplasm]
   Genes: GDOOONCH_00246 or GDOOONCH_00923 or GDOOONCH_01345 or GDOOONCH_02107

46. fructoselysine transporter via diffusion (extracellular)
   fructosyllysine(1+) [extracellular space] <=> fructosyllysine(1+) [periplasm]
   Genes: GDOOONCH_00246 or GDOOONCH_00923 or GDOOONCH_01345 or GDOOONCH_02107

47. L-aspartate transport via diffusion (extracellular to periplasm)
   L-aspartate(1-) [extracellular space] <=> L-aspartate(1-) [periplasm]
   Genes: GDOOONCH_00246 or GDOOONCH_00923 or GDOOONCH_01345 or GDOOONCH_02107

48. L-phenylalanine transport via diffusion (extracellular to periplasm)
   L-phenylalanine zwitterion [extracellular space] <=> L-phenylalanine zwitterion [periplasm]
   Genes: GDOOONCH_00246 or GDOOONCH_00923 or GDOOONCH_01345 or GDOOONCH_02107

49. phosphate transport via diffusion (extracellular to periplasm)
   hydrogenphosphate [extracellular space] <=> hydrogenphosphate [periplasm]
   Genes: GDOOONCH_00246 or GDOOONCH_00923 or GDOOONCH_01345 or GDOOONCH_02107

50. L-rhamnose transport via diffusion (extracellular to periplasm)
   L-rhamnopyranose [extracellular space] <=> L-rhamnopyranose [periplasm]
   Genes: GDOOONCH_00246 or GDOOONCH_02107 or GDOOONCH_00923 or GDOOONCH_01345

51. Lactose transport via diffusion (extracellular to periplasm)
   lactose [extracellular space] <=> lactose [periplasm]
   Genes: GDOOONCH_00246 or GDOOONCH_00923 or GDOOONCH_01345 or GDOOONCH_02107

52. L-leucine transport via diffusion (extracellular to periplasm)
   L-leucine zwitterion [extracellular space] <=> L-leucine zwitterion [periplasm]
   Genes: GDOOONCH_00246 or GDOOONCH_00923 or GDOOONCH_01345 or GDOOONCH_02107

53. L-lysine transport via diffusion (extracellular to periplasm)
   L-lysinium(1+) [extracellular space] <=> L-lysinium(1+) [periplasm]
   Genes: GDOOONCH_00246 or GDOOONCH_00923 or GDOOONCH_01345 or GDOOONCH_02107

54. L-Lyxose transport via diffusion (extracellular to periplasm)
   L-lyxopyranose [extracellular space] <=> L-lyxopyranose [periplasm]
   Genes: GDOOONCH_00246 or GDOOONCH_00923 or GDOOONCH_01345 or GDOOONCH_02107

55. D-mannose transport via diffusion (extracellular to periplasm)
   D-mannopyranose [extracellular space] <=> D-mannopyranose [periplasm]
   Genes: GDOOONCH_00246 or GDOOONCH_00923 or GDOOONCH_01345 or GDOOONCH_02107

56. Mannose 6-phosphate transport via diffusion (extracellular to periplasm)
   alpha-D-mannose 6-phosphate(2-) [extracellular space] <=> alpha-D-mannose 6-phosphate(2-) [periplasm]
   Genes: GDOOONCH_02107 or GDOOONCH_00246 or GDOOONCH_00923 or GDOOONCH_01345

57. melibiose transport via diffusion (extracellular to periplasm)
   melibiose [extracellular space] <=> melibiose [periplasm]
   Genes: GDOOONCH_00246 or GDOOONCH_00923 or GDOOONCH_01345 or GDOOONCH_02107

58. Dimethyl sulfoxide transport via diffusion (extracellular to periplasm)
   dimethyl sulfoxide [extracellular space] <=> dimethyl sulfoxide [periplasm]
   Genes: GDOOONCH_00246 or GDOOONCH_00923 or GDOOONCH_01345 or GDOOONCH_02107

59. D-fructose transport via diffusion (extracellular to periplasm)
   beta-D-fructofuranose [extracellular space] <=> beta-D-fructofuranose [periplasm]
   Genes: GDOOONCH_00246 or GDOOONCH_00923 or GDOOONCH_01345 or GDOOONCH_02107

60. L-fucose transport via diffusion (extracellular to periplasm)
   alpha-L-fucose [extracellular space] <=> alpha-L-fucose [periplasm]
   Genes: GDOOONCH_00246 or GDOOONCH_00923 or GDOOONCH_01345 or GDOOONCH_02107

61. Fumarate transport via diffusion (extracellular to periplasm)
   fumarate(2-) [extracellular space] <=> fumarate(2-) [periplasm]
   Genes: GDOOONCH_00246 or GDOOONCH_00923 or GDOOONCH_01345 or GDOOONCH_02107

62. iron (II) transport via diffusion (extracellular to periplasm)
   iron(2+) [extracellular space] <=> iron(2+) [periplasm]
   Genes: GDOOONCH_01345 or GDOOONCH_02107 or GDOOONCH_00246 or GDOOONCH_00923

63. NMN transport via diffusion (extracellular to periplasm)
   NMN(-) [extracellular space] <=> NMN(-) [periplasm]
   Genes: GDOOONCH_00246 or GDOOONCH_00923 or GDOOONCH_01345 or GDOOONCH_02107

64. nitrite transport via diffusion (extracellular to periplasm)
   nitrite [extracellular space] <=> nitrite [periplasm]
   Genes: GDOOONCH_00246 or GDOOONCH_00923 or GDOOONCH_01345 or GDOOONCH_02107

65. 23cAMP transport via diffusion (extracellular to periplasm)
   2',3'-cyclic AMP(1-) [extracellular space] <=> 2',3'-cyclic AMP(1-) [periplasm]
   Genes: GDOOONCH_00246 or GDOOONCH_00923 or GDOOONCH_01345 or GDOOONCH_02107

66. 23cCMP transport via diffusion (extracellular to periplasm)
   2',3'-cyclic CMP(1-) [extracellular space] <=> 2',3'-cyclic CMP(1-) [periplasm]
   Genes: GDOOONCH_00246 or GDOOONCH_00923 or GDOOONCH_01345 or GDOOONCH_02107

67. 23cUMP transport via diffusion (extracellular to periplasm)
   2',3'-cyclic UMP(1-) [extracellular space] <=> 2',3'-cyclic UMP(1-) [periplasm]
   Genes: GDOOONCH_00246 or GDOOONCH_00923 or GDOOONCH_01345 or GDOOONCH_02107

68. 23cGMP transport via diffusion (extracellular to periplasm)
   2',3'-cyclic GMP(1-) [extracellular space] <=> 2',3'-cyclic GMP(1-) [periplasm]
   Genes: GDOOONCH_00246 or GDOOONCH_00923 or GDOOONCH_01345 or GDOOONCH_02107

69. 3AMP transport via diffusion (extracellular to periplasm)
   3'-AMP(2-) [extracellular space] <=> 3'-AMP(2-) [periplasm]
   Genes: GDOOONCH_00246 or GDOOONCH_00923 or GDOOONCH_01345 or GDOOONCH_02107

70. 3CMP transport via diffusion (extracellular to periplasm)
   3'-CMP(2-) [extracellular space] <=> 3'-CMP(2-) [periplasm]
   Genes: GDOOONCH_00246 or GDOOONCH_00923 or GDOOONCH_01345 or GDOOONCH_02107

71. GDP transport via diffusion (extracellular to periplasm)
   GDP(3-) [extracellular space] <=> GDP(3-) [periplasm]
   Genes: GDOOONCH_00923 or GDOOONCH_01345 or GDOOONCH_02107 or GDOOONCH_00246

72. Trimethylamine transport via diffusion (extracellular to periplasm)
   trimethylammonium [extracellular space] <=> trimethylammonium [periplasm]
   Genes: GDOOONCH_00246 or GDOOONCH_00923 or GDOOONCH_01345 or GDOOONCH_02107

73. Trimethylamine N-oxide transport via diffusion (extracellular to periplasm)
   trimethylamine N-oxide [extracellular space] <=> trimethylamine N-oxide [periplasm]
   Genes: GDOOONCH_00246 or GDOOONCH_00923 or GDOOONCH_01345 or GDOOONCH_02107

74. trehalose transport via diffusion (extracellular to periplasm)
   alpha,alpha-trehalose [extracellular space] <=> alpha,alpha-trehalose [periplasm]
   Genes: GDOOONCH_00246 or GDOOONCH_00923 or GDOOONCH_01345 or GDOOONCH_02107

75. L-tryptophan transport via diffusion (extracellular to periplasm)
   L-tryptophan zwitterion [extracellular space] <=> L-tryptophan zwitterion [periplasm]
   Genes: GDOOONCH_00246 or GDOOONCH_00923 or GDOOONCH_01345 or GDOOONCH_02107

76. Pantothenate transport via diffusion (extracellular to periplasm)
   (R)-pantothenate [extracellular space] <=> (R)-pantothenate [periplasm]
   Genes: GDOOONCH_00246 or GDOOONCH_00923 or GDOOONCH_01345 or GDOOONCH_02107

77. Thiosulfate transport via diffusion (extracellular to periplasm)
   Thiosulfate [extracellular space] <=> Thiosulfate [periplasm]
   Genes: GDOOONCH_00246 or GDOOONCH_00923 or GDOOONCH_01345 or GDOOONCH_02107

78. L-tyrosine transport via diffusion (extracellular to periplasm)
   L-tyrosine [extracellular space] <=> L-tyrosine [periplasm]
   Genes: GDOOONCH_00246 or GDOOONCH_00923 or GDOOONCH_01345 or GDOOONCH_02107

79. uracil transport via diffusion (extracellular to periplasm)
   uracil [extracellular space] <=> uracil [periplasm]
   Genes: GDOOONCH_00246 or GDOOONCH_00923 or GDOOONCH_01345 or GDOOONCH_02107

80. Urea transport via diffusion (extracellular to periplasm)
   carbamimidic acid [extracellular space] <=> carbamimidic acid [periplasm]
   Genes: GDOOONCH_00246 or GDOOONCH_00923 or GDOOONCH_01345 or GDOOONCH_02107

81. ethanesulfonate transport via diffusion (extracellular to periplasm)
   ethanesulfonate [extracellular space] <=> ethanesulfonate [periplasm]
   Genes: GDOOONCH_00246 or GDOOONCH_00923 or GDOOONCH_01345 or GDOOONCH_02107

82. butanesulfonate transport via diffusion (extracellular to periplasm)
   butane-1-sulfonate [extracellular space] <=> butane-1-sulfonate [periplasm]
   Genes: GDOOONCH_00246 or GDOOONCH_00923 or GDOOONCH_01345 or GDOOONCH_02107

83. lipoate transport via diffusion (extracellular to periplasm)
   (R)-lipoic acid [extracellular space] <=> (R)-lipoic acid [periplasm]
   Genes: GDOOONCH_01345 or GDOOONCH_02107 or GDOOONCH_00923 or GDOOONCH_00246

84. L-valine transport via diffusion (extracellular to periplasm)
   L-valine zwitterion [extracellular space] <=> L-valine zwitterion [periplasm]
   Genes: GDOOONCH_00246 or GDOOONCH_00923 or GDOOONCH_01345 or GDOOONCH_02107

85. xanthine transport via diffusion (extracellular to periplasm)
   7H-xanthine [extracellular space] <=> 7H-xanthine [periplasm]
   Genes: GDOOONCH_00246 or GDOOONCH_00923 or GDOOONCH_01345 or GDOOONCH_02107

86. D-xylose transport via diffusion (extracellular to periplasm)
   D-xylopyranose [extracellular space] <=> D-xylopyranose [periplasm]
   Genes: GDOOONCH_00246 or GDOOONCH_00923 or GDOOONCH_01345 or GDOOONCH_02107

87. 3-phenylpropionate transport via diffusion (extracellular to periplasm)
   3-phenylpropionate [extracellular space] <=> 3-phenylpropionate [periplasm]
   Genes: GDOOONCH_00246 or GDOOONCH_00923 or GDOOONCH_01345 or GDOOONCH_02107

88. 4-aminobutyrate transport via diffusion (extracellular to periplasm)
   gamma-aminobutyric acid [extracellular space] <=> gamma-aminobutyric acid [periplasm]
   Genes: GDOOONCH_00246 or GDOOONCH_00923 or GDOOONCH_01345 or GDOOONCH_02107

89. Phosphonate transport via diffusion (extracellular to periplasm)
   hydrogenphosphite [extracellular space] <=> hydrogenphosphite [periplasm]
   Genes: GDOOONCH_00246 or GDOOONCH_00923 or GDOOONCH_01345 or GDOOONCH_02107

90. beta D-galactose transport via diffusion (extracellular to periplasm)
   beta-D-galactose [extracellular space] <=> beta-D-galactose [periplasm]
   Genes: GDOOONCH_02107 or GDOOONCH_00246 or GDOOONCH_00923 or GDOOONCH_01345

91. putrescine transport via diffusion (extracellular to periplasm)
   1,4-butanediammonium [extracellular space] <=> 1,4-butanediammonium [periplasm]
   Genes: GDOOONCH_00246 or GDOOONCH_00923 or GDOOONCH_01345 or GDOOONCH_02107

92. pyruvate transport via diffusion (extracellular to periplasm)
   pyruvate [extracellular space] <=> pyruvate [periplasm]
   Genes: GDOOONCH_00246 or GDOOONCH_00923 or GDOOONCH_01345 or GDOOONCH_02107

93. sulfoaceate transport via diffusion (extracellular to periplasm)
   sulfonatoacetate [extracellular space] <=> sulfonatoacetate [periplasm]
   Genes: GDOOONCH_01345 or GDOOONCH_02107 or GDOOONCH_00246 or GDOOONCH_00923

94. D-serine transport via diffusion (extracellular to periplasm)
   D-serine [extracellular space] <=> D-serine [periplasm]
   Genes: GDOOONCH_00246 or GDOOONCH_00923 or GDOOONCH_01345 or GDOOONCH_02107

95. L-serine transport via diffusion (extracellular to periplasm)
   L-serine [extracellular space] <=> L-serine [periplasm]
   Genes: GDOOONCH_00246 or GDOOONCH_00923 or GDOOONCH_01345 or GDOOONCH_02107

96. nitric oxide transport via diffusion (extracellular to periplasm)
   nitric oxide [extracellular space] <=> nitric oxide [periplasm]
   Genes: GDOOONCH_00246 or GDOOONCH_00923 or GDOOONCH_01345 or GDOOONCH_02107

97. nitrious oxide transport via diffusion (extracellular to periplasm)
   dinitrogen oxide [extracellular space] <=> dinitrogen oxide [periplasm]
   Genes: GDOOONCH_00246 or GDOOONCH_00923 or GDOOONCH_01345 or GDOOONCH_02107

98. phenethylamine transport via diffusion (extracellular to periplasm)
   2-phenylethanaminium [extracellular space] <=> 2-phenylethanaminium [periplasm]
   Genes: GDOOONCH_00246 or GDOOONCH_00923 or GDOOONCH_01345 or GDOOONCH_02107

99. phenethylacetaldehyde transport via diffusion (extracellular to periplasm)
   phenylacetaldehyde [extracellular space] <=> phenylacetaldehyde [periplasm]
   Genes: GDOOONCH_00246 or GDOOONCH_00923 or GDOOONCH_01345 or GDOOONCH_02107

100. N-acetyl-D-galactosamine 1-phosphate transport via diffusion (extracellular to periplasm)
   N-acetyl-alpha-D-galactosamine 1-phosphate(2-) [extracellular space] <=> N-acetyl-alpha-D-galactosamine 1-phosphate(2-) [periplasm]
   Genes: GDOOONCH_00246 or GDOOONCH_00923 or GDOOONCH_01345 or GDOOONCH_02107

101. N-acetyl-D-galactosamine transport via diffusion (extracellular to periplasm)
   N-acetyl-alpha-D-galactosamine [extracellular space] <=> N-acetyl-alpha-D-galactosamine [periplasm]
   Genes: GDOOONCH_00246 or GDOOONCH_00923 or GDOOONCH_01345 or GDOOONCH_02107

102. D-glucuronate 1-phosphate transport via diffusion (extracellular to periplasm)
   1-phosphonato-alpha-D-glucuronate(3-) [extracellular space] <=> 1-phosphonato-alpha-D-glucuronate(3-) [periplasm]
   Genes: GDOOONCH_00246 or GDOOONCH_00923 or GDOOONCH_01345 or GDOOONCH_02107

103. UDP-D-glucuronate transport via diffusion (extracellular to periplasm)
   UDP-alpha-D-glucuronate(3-) [extracellular space] <=> UDP-alpha-D-glucuronate(3-) [periplasm]
   Genes: GDOOONCH_00246 or GDOOONCH_00923 or GDOOONCH_01345 or GDOOONCH_02107

104. isethionate transport via diffusion (extracellular to periplasm)
   isethionate [extracellular space] <=> isethionate [periplasm]
   Genes: GDOOONCH_00246 or GDOOONCH_00923 or GDOOONCH_01345 or GDOOONCH_02107

105. UDPglucose transport via diffusion (extracellular to periplasm)
   UDP-alpha-D-glucose(2-) [extracellular space] <=> UDP-alpha-D-glucose(2-) [periplasm]
   Genes: GDOOONCH_00246 or GDOOONCH_00923 or GDOOONCH_01345 or GDOOONCH_02107

106. UDPgalactose transport via diffusion (extracellular to periplasm)
   UDP-alpha-D-galactose(2-) [extracellular space] <=> UDP-alpha-D-galactose(2-) [periplasm]
   Genes: GDOOONCH_00923 or GDOOONCH_01345 or GDOOONCH_02107 or GDOOONCH_00246

107. N-acetyl-D-glucosamine 1-phosphate transport via diffusion (extracellular to periplasm)
   N-acetyl-alpha-D-glucosamine 1-phosphate(2-) [extracellular space] <=> N-acetyl-alpha-D-glucosamine 1-phosphate(2-) [periplasm]
   Genes: GDOOONCH_00246 or GDOOONCH_00923 or GDOOONCH_01345 or GDOOONCH_02107

108. UDP-N-acetyl-D-glucosamine transport via diffusion (extracellular to periplasm)
   UDP-N-acetyl-alpha-D-glucosamine(2-) [extracellular space] <=> UDP-N-acetyl-alpha-D-glucosamine(2-) [periplasm]
   Genes: GDOOONCH_00246 or GDOOONCH_00923 or GDOOONCH_01345 or GDOOONCH_02107

109. UDP-N-acetyl-D-galactosamine transport via diffusion (extracellular to periplasm)
   UDP-N-acetyl-alpha-D-galactosamine(2-) [extracellular space] <=> UDP-N-acetyl-alpha-D-galactosamine(2-) [periplasm]
   Genes: GDOOONCH_00246 or GDOOONCH_00923 or GDOOONCH_01345 or GDOOONCH_02107

110. Cyanide transport via diffusion (extracellular to periplasm)
   hydrogen cyanide [extracellular space] <=> hydrogen cyanide [periplasm]
   Genes: GDOOONCH_00246 or GDOOONCH_00923 or GDOOONCH_01345 or GDOOONCH_02107

111. sulfite transport via diffusion (extracellular to periplasm)
   sulfite [extracellular space] <=> sulfite [periplasm]
   Genes: GDOOONCH_00246 or GDOOONCH_00923 or GDOOONCH_01345 or GDOOONCH_02107

112. Thiocyanate transport via diffusion (extracellular to periplasm)
   thiocyanate [extracellular space] <=> thiocyanate [periplasm]
   Genes: GDOOONCH_00246 or GDOOONCH_00923 or GDOOONCH_01345 or GDOOONCH_02107

113. L-methionine S-oxide diffusion (extracellular)
   L-methionine (S)-S-oxide [extracellular space] <=> L-methionine (S)-S-oxide [periplasm]
   Genes: GDOOONCH_00246 or GDOOONCH_00923 or GDOOONCH_01345 or GDOOONCH_02107

114. L-methionine R-oxide diffusion (extracellular)
   L-methionine (R)-S-oxide [extracellular space] <=> L-methionine (R)-S-oxide [periplasm]
   Genes: GDOOONCH_00246 or GDOOONCH_00923 or GDOOONCH_01345 or GDOOONCH_02107

115. 3UMP transport via diffusion (extracellular to periplasm)
   3'-UMP(2-) [extracellular space] <=> 3'-UMP(2-) [periplasm]
   Genes: GDOOONCH_00246 or GDOOONCH_00923 or GDOOONCH_01345 or GDOOONCH_02107

116. methanesulfonate transport via diffusion (extracellular to periplasm)
   methanesulfonate [extracellular space] <=> methanesulfonate [periplasm]
   Genes: GDOOONCH_00246 or GDOOONCH_00923 or GDOOONCH_01345 or GDOOONCH_02107

117. 3GMP transport via diffusion (extracellular to periplasm)
   guanosine 3'-monophosphate(2-) [extracellular space] <=> guanosine 3'-monophosphate(2-) [periplasm]
   Genes: GDOOONCH_00246 or GDOOONCH_00923 or GDOOONCH_01345 or GDOOONCH_02107

118. sulfate transport via diffusion (extracellular to periplasm)
   sulfate [extracellular space] <=> sulfate [periplasm]
   Genes: GDOOONCH_00246 or GDOOONCH_00923 or GDOOONCH_01345 or GDOOONCH_02107

119. dopamine transport via diffusion (extracellular to periplasm)
   dopaminium(1+) [extracellular space] <=> dopaminium(1+) [periplasm]
   Genes: GDOOONCH_00246 or GDOOONCH_00923 or GDOOONCH_01345 or GDOOONCH_02107

120. 4-hydroxyphenylacetaldehyde transport via diffusion (extracellular to periplasm)
   (4-hydroxyphenyl)acetaldehyde [extracellular space] <=> (4-hydroxyphenyl)acetaldehyde [periplasm]
   Genes: GDOOONCH_00246 or GDOOONCH_00923 or GDOOONCH_01345 or GDOOONCH_02107

121. spermidine transport via diffusion (extracellular to periplasm)
   spermidine(3+) [extracellular space] <=> spermidine(3+) [periplasm]
   Genes: GDOOONCH_02107 or GDOOONCH_00246 or GDOOONCH_00923 or GDOOONCH_01345

122. ethanolamine transport via diffusion (extracellular)
   ethanolaminium(1+) [extracellular space] <=> ethanolaminium(1+) [periplasm]
   Genes: GDOOONCH_00246 or GDOOONCH_00923 or GDOOONCH_01345 or GDOOONCH_02107

123. glycerophosphserine transport via diffusion (extracellular to periplasm)
   sn-glycero-3-phosphoserine(1-) [extracellular space] <=> sn-glycero-3-phosphoserine(1-) [periplasm]
   Genes: GDOOONCH_00246 or GDOOONCH_00923 or GDOOONCH_01345 or GDOOONCH_02107

124. succinate transport via diffusion (extracellular to periplasm)
   succinate(2-) [extracellular space] <=> succinate(2-) [periplasm]
   Genes: GDOOONCH_00246 or GDOOONCH_00923 or GDOOONCH_01345 or GDOOONCH_02107

125. sucrose transport transport via diffusion (extracellular to periplasm)
   sucrose [extracellular space] <=> sucrose [periplasm]
   Genes: GDOOONCH_00246 or GDOOONCH_00923 or GDOOONCH_01345 or GDOOONCH_02107

126. Glycerol-2-phosphate transport via diffusion (extracellular to periplasm)
   glycerol 2-phosphate(2-) [extracellular space] <=> glycerol 2-phosphate(2-) [periplasm]
   Genes: GDOOONCH_00246 or GDOOONCH_00923 or GDOOONCH_01345 or GDOOONCH_02107

127. phospho-L-serine transport via diffusion (extracellular to periplasm)
   O-phosphonato-L-serine(2-) [extracellular space] <=> O-phosphonato-L-serine(2-) [periplasm]
   Genes: GDOOONCH_00246 or GDOOONCH_00923 or GDOOONCH_01345 or GDOOONCH_02107

128. Tartrate transport via diffusion (extracellular to periplasm)
   L-tartrate(2-) [extracellular space] <=> L-tartrate(2-) [periplasm]
   Genes: GDOOONCH_00246 or GDOOONCH_00923 or GDOOONCH_01345 or GDOOONCH_02107

129. Ribose 5-phosphate transport via diffusion (extracellular to periplasm)
   D-ribofuranose 5-phosphate(2-) [extracellular space] <=> D-ribofuranose 5-phosphate(2-) [periplasm]
   Genes: GDOOONCH_00246 or GDOOONCH_00923 or GDOOONCH_01345 or GDOOONCH_02107

130. phospho-L-threonine transport via diffusion (extracellular to periplasm)
   O-phosphonato-L-threonine(2-) [extracellular space] <=> O-phosphonato-L-threonine(2-) [periplasm]
   Genes: GDOOONCH_00246 or GDOOONCH_00923 or GDOOONCH_01345 or GDOOONCH_02107

131. phopho-L-tyrosine transport via diffusion (extracellular to periplasm)
   O(4)-phosphonatotyrosine(2-) [extracellular space] <=> O(4)-phosphonatotyrosine(2-) [periplasm]
   Genes: GDOOONCH_00246 or GDOOONCH_00923 or GDOOONCH_01345 or GDOOONCH_02107

132. taurine transport via diffusion (extracellular to periplasm)
   taurine [extracellular space] <=> taurine [periplasm]
   Genes: GDOOONCH_00246 or GDOOONCH_00923 or GDOOONCH_01345 or GDOOONCH_02107

133. L-threonine transport via diffusion (extracellular to periplasm)
   L-threonine zwitterion [extracellular space] <=> L-threonine zwitterion [periplasm]
   Genes: GDOOONCH_00246 or GDOOONCH_00923 or GDOOONCH_01345 or GDOOONCH_02107

134. thymidine transport via diffusion (extracellular to periplasm)
   thymidine [extracellular space] <=> thymidine [periplasm]
   Genes: GDOOONCH_00246 or GDOOONCH_00923 or GDOOONCH_01345 or GDOOONCH_02107

135. citrate transport via diffusion (extracellular to periplasm)
   citrate(3-) [extracellular space] <=> citrate(3-) [periplasm]
   Genes: GDOOONCH_00246 or GDOOONCH_00923 or GDOOONCH_01345 or GDOOONCH_02107

136. N-Acetyl-D-glucosamine transport via diffusion (extracellular to periplasm)
   N-acetyl-D-glucosamine [extracellular space] <=> N-acetyl-D-glucosamine [periplasm]
   Genes: GDOOONCH_00246 or GDOOONCH_00923 or GDOOONCH_01345 or GDOOONCH_02107

137. D-methionine transport via diffusion (extracellular to periplasm)
   D-Methionine [extracellular space] <=> D-Methionine [periplasm]
   Genes: GDOOONCH_00246 or GDOOONCH_00923 or GDOOONCH_01345 or GDOOONCH_02107

138. L-methionine transport via diffusion (extracellular to periplasm)
   L-methionine [extracellular space] <=> L-methionine [periplasm]
   Genes: GDOOONCH_00246 or GDOOONCH_00923 or GDOOONCH_01345 or GDOOONCH_02107

Subsystem: Transport, Outer Membrane Porin